De Novo Triacylglycerol Biosynthesis TG(22:0/12:0/13:0) (SMP0108403, PW109445)

Organism: Bos taurus
Category: Metabolic

Description
A triglyceride (TG, triacylglycerol, TAG, or triacylglyceride) is an ester derived from glycerol and three fatty acids. Triglycerides are the main constituents of body fat in humans and other animals, as well as vegetable fat. They are also present in the blood to enable the bidirectional transference of adipose fat and blood glucose from the liver, and are a major component of human skin oils (Wikipedia). De novo biosynthesis of triglycerides is also known as the phosphatidic acid pathway, and it is mainly associated with the liver and adipose tissue. All membrane-localized enzymes are coloured dark green in the image. First, dihydroxyacetone phosphate (or glycerone phosphate) from glycolysis is used by the cytosolic enzyme glycerol-3-phosphate dehydrogenase [NAD(+)] to synthesize sn-glycerol 3-phosphate. Second, the mitochondrial outer membrane enzyme glycerol-3-phosphate acyltransferase esterifies an acyl-group to the sn-1 position of sn-glycerol 3-phosphate to form 1-acyl-sn-glycerol 3-phosphate (lysophosphatidic acid or LPA). The next three steps are localized to the endoplasmic reticulum membrane. The enzyme 1-acyl-sn-glycerol-3-phosphate acyltransferase converts LPA into phosphatidic acid (1,2-diacyl-sn-glycerol 3-phosphate) by esterifying an acyl-group to the sn-2 position of the glycerol backbone. Next, magnesium-dependent phosphatidate phosphatase catalyzes the conversion of phosphatidic acid into diacylglycerol. Last, the enzyme diacylglycerol O-acyltransferase synthesizes triacylglycerol from diacylglycerol and a fatty acyl-CoA.

Proteins
Glycerol-3-phosphate dehydrogenase [NAD(+)], cytoplasmic (GPD1, Q5EA88); Dihydroxyacetone phosphate acyltransferase (GNPAT, A4IF87); Lipin 1 (LPIN1, E1BPE8); Diacylglycerol O-acyltransferase 1 (DGAT1, Q8MK44); 1-acyl-sn-glycerol-3-phosphate acyltransferase alpha (AGPAT1, Q95JH2)

Metabolites
Coenzyme A; DG(22:0/12:0/0:0); Dihydroxyacetone phosphate; Docosanoyl-CoA; Glycerol 3-phosphate; Hydrogen Ion; LPA(22:0/0:0); Lauroyl-CoA; NAD; NADH; PA(22:0/12:0); Phosphate; TG(22:0/12:0/13:0); Tridecanoyl-CoA; Water

Reactions and transport
1. NADH + Dihydroxyacetone phosphate + Hydrogen Ion => NAD + Glycerol 3-phosphate; catalysed by Glycerol-3-phosphate dehydrogenase [NAD(+)], cytoplasmic (GPD1)
2. Docosanoyl-CoA + Glycerol 3-phosphate => Coenzyme A + LPA(22:0/0:0); catalysed by Dihydroxyacetone phosphate acyltransferase (GNPAT)
3. Transport: LPA(22:0/0:0) [Mitochondrial Outer Membrane] => LPA(22:0/0:0) [Endoplasmic Reticulum Membrane]
4. Lauroyl-CoA + LPA(22:0/0:0) => Coenzyme A + PA(22:0/12:0); catalysed by 1-acyl-sn-glycerol-3-phosphate acyltransferase alpha (AGPAT1)
5. Water + PA(22:0/12:0) => DG(22:0/12:0/0:0) + Phosphate; catalysed by Lipin 1 (LPIN1)
6. DG(22:0/12:0/0:0) + Tridecanoyl-CoA => Coenzyme A + TG(22:0/12:0/13:0); catalysed by Diacylglycerol O-acyltransferase 1 (DGAT1)

Linked pathways
Glycolysis via Dihydroxyacetone phosphate